Pyrimidine metabolism in Streptococcus agalactiae CJB111
Subsystem of 342617.7 (emmamglass/PATHGENN), a genome-scale metabolic model of Streptococcus agalactiae CJB111. It holds 65 reactions and 54 genes.
The model file names no subsystems; reactions are grouped by the subsystem or pathway that their identifiers have in BiGG, VMH, KEGG or MetaCyc, so a group may be only a fragment of its pathway.
Gene identifiers with a prefix, such as sag:SAG1704, appear to be sequence matches in KEGG and can belong to other species.

reaction | equation | compartment | EC | gene rule | PMID
Dcmp Aminohydrolase | dCMP + H2O + H+ <=> dUMP + NH3 | cytosol | 3.5.4.12 | sag:SAG1704 | -
5'-Nucleotidase (Dump) | H2O + dUMP => Phosphate + Deoxyuridine | cytosol | 3.1.3.5 | sagm:BSA_14120 or paee:R70331_06225 or llm:llmg_0192 or bih:BIP78_1623 | -
deoxyuridine:orthophosphate 2-deoxy-D-ribosyltransferase | Deoxyuridine + Phosphate <=> Uracil + deoxyribose-1-phosphate | cytosol | 2.4.2.1, 2.4.2.23, 2.4.2.3 | sagm:BSA_12590 or spy:SPy_1869 or sag:SAG1178 or glo:Glov_2578 | -
Uridine:Phosphate Alpha-D-Ribosyltransferase | Phosphate + Uridine <=> Uracil + Ribose 1-phosphate | cytosol | 2.4.2.2, 2.4.2.3 | spy:SPy_1869 or glo:Glov_2578 | -
UMP diphosphorylase | Uracil + PRPP => PPi + H+ + UMP | cytosol | 2.4.2.9 | sag:SAG1586 or sag:SAG1364 | -
Ump Kinase | ATP + H+ + UMP <=> ADP + UDP | cytosol | 2.7.4.14, 2.7.4.22, 2.7.4.4 | sag:SAG1513 or sak:SAK_1418 | -
Rxnqt-4150 | H2O + UMP => Phosphate + Uridine | cytosol | 3.1.3.5 | sagm:BSA_14120 or paee:R70331_06225 or llm:llmg_0192 or bih:BIP78_1623 | -
Cytidine Deaminase | Cytidine + H2O + H+ <=> Uridine + NH3 | cytosol | 3.5.4.5 | sag:SAG0953 or sagp:V193_04415 | -
ITP:uridine 5'-phosphotransferase | ITP + Uridine <=> H+ + IDP + UMP | cytosol | 2.7.1.48 | sag:SAG0826 | -
ITP:cytidine 5'-phosphotransferase | ITP + Cytidine <=> CMP + H+ + IDP | cytosol | 2.7.1.48 | sag:SAG0826 | -
dUTP:uridine 5'-phosphotransferase | Uridine + dUTP <=> H+ + UMP + dUDP | cytosol | 2.7.1.48 | sag:SAG0826 | -
dGTP:uridine 5'-phosphotransferase | dGTP + Uridine <=> H+ + UMP + dGDP | cytosol | 2.7.1.48 | sag:SAG0826 | -
GTP:uridine 5'-phosphotransferase | GTP + Uridine <=> GDP + H+ + UMP | cytosol | 2.7.1.48 | sag:SAG0826 | -
UTP:uridine 5'-phosphotransferase | UTP + Uridine <=> UDP + H+ + UMP | cytosol | 2.7.1.48 | sag:SAG0826 | -
dCTP:uridine 5'-phosphotransferase | Uridine + dCTP <=> H+ + UMP + dCDP | cytosol | 2.7.1.48 | sag:SAG0826 | -
dTTP:uridine 5'-phosphotransferase | Uridine + TTP <=> H+ + UMP + dTDP | cytosol | 2.7.1.48 | sag:SAG0826 | -
ATP:uridine 5'-phosphotransferase | ATP + Uridine <=> ADP + H+ + UMP | cytosol | 2.7.1.48 | sag:SAG0826 | -
dATP:uridine 5'-phosphotransferase | dATP + Uridine <=> H+ + UMP + dADP | cytosol | 2.7.1.48 | sag:SAG0826 | -
dATP:cytidine 5'-phosphotransferase | dATP + Cytidine <=> CMP + H+ + dADP | cytosol | 2.7.1.48 | sag:SAG0826 | -
Thymidylate Kinase | ATP + H+ + dTMP <=> dTDP + ADP | cytosol | 2.7.4.12, 2.7.4.13, 2.7.4.9 | nhi:B1s21160_00095 or sagm:BSA_16390 | -
Dtdp Phosphotransferase | ATP + dTDP <=> ADP + TTP | cytosol | 2.7.4.6 | sag:SAG0905 | -
dTTP:cytidine 5'-phosphotransferase | TTP + Cytidine <=> CMP + H+ + dTDP | cytosol | 2.7.1.48 | sag:SAG0826 | -
2'-Deoxycytidine diphosphate:oxidized-thioredoxin 2'-oxidoreductase | CDP + trdrd <=> dCDP + H2O + trdox | cytosol | 1.17.4.1 | sage:EN72_02505 or abi:Aboo_1160 or jpo:G7058_09485 or sag:SAG0819 or sag:SAG0418 or sagm:BSA_9060 | -
Cytidylate Kinase | ATP + H+ + dCMP <=> ADP + dCDP | cytosol | 2.7.4.14, 2.7.4.25 | sak:SAK_1418 | -
Dcdp Phosphotransferase | ATP + dCDP <=> dCTP + ADP | cytosol | 2.7.4.6 | sag:SAG0905 | -
dCTP:cytidine 5'-phosphotransferase | dCTP + Cytidine <=> CMP + H+ + dCDP | cytosol | 2.7.1.48 | sag:SAG0826 | -
2'-Deoxyuridine 5'-Triphosphate:Oxydized-Thioredoxin 2'-Oxidoreductase | CTP + trdrd <=> H2O + dCTP + trdox | cytosol | 1.17.4.2 | cst:CLOST_2257 | -
2'-Deoxyuridine 5'-diphosphate:oxidized-thioredoxin | UDP + trdrd <=> dUDP + trdox + H2O | cytosol | 1.17.4.1 | sage:EN72_02505 or abi:Aboo_1160 or jpo:G7058_09485 or sag:SAG0819 or sag:SAG0418 or sagm:BSA_9060 | -
ATP:dUMP phosphotransferase | ATP + H+ + dUMP <=> ADP + dUDP | cytosol | 2.7.4.4, 2.7.4.9 | nhi:B1s21160_00095 or sagm:BSA_16390 | -
Dudp Phosphotransferase | ATP + dUDP <=> ADP + dUTP | cytosol | 2.7.4.6 | sag:SAG0905 | -
Dutp Pyrophosphatase | dUTP + H2O => PPi + 2 H+ + dUMP | cytosol | 3.6.1.19, 3.6.1.23 | aaxa:NCTC10138_00612 or sag:SAG0109 or ntr:B0W44_04475 or sag:SAG1599 | -
5,10-Methylenetetrahydrofolate:dUMP C-methyltransferase | 5-10-Methylenetetrahydrofolate + dUMP => dTMP + Dihydrofolate | cytosol | 2.1.1.45 | san:ThyA | -
5'-nucleotidase (dTMP) | dTMP + H2O => Thymidine + Phosphate | cytosol | 3.1.3.35, 3.1.3.5 | sagm:BSA_14120 or paee:R70331_06225 or llm:llmg_0192 or bih:BIP78_1623 | -
ATP:thymidine 5'-phosphotransferase | Thymidine + ATP <=> dTMP + ADP + H+ | cytosol | 2.7.1.21 | sagm:BSA_11480 | -
ATP:deoxyuridine 5'-phosphotransferase | ATP + Deoxyuridine <=> ADP + H+ + dUMP | cytosol | 2.7.1.21 | sagm:BSA_11480 | -
dUTP:cytidine 5'-phosphotransferase | dUTP + Cytidine <=> CMP + H+ + dUDP | cytosol | 2.7.1.48 | sag:SAG0826 | -
2'-Deoxyuridine 5'-Triphosphate:Oxydized-Thioredoxin 2'-Oxidoreductase | UTP + trdrd <=> H2O + dUTP + trdox | cytosol | 1.17.4.2 | cst:CLOST_2257 | -
Thioredoxin Reductase (Nadph) | NADPH + H+ + trdox <=> NADP + trdrd | cytosol | 1.6.4.5, 1.8.1.9 | mcl:MCCL_1130 or bprc:D521_1445 or taci:TDSAC_0959 or mkn:MKAN_27165 or mhad:B586_16720 or sag:SAG0294 | -
dGTP:cytidine 5'-phosphotransferase | dGTP + Cytidine <=> CMP + H+ + dGDP | cytosol | 2.7.1.48 | sag:SAG0826 | -
Deoxycytidine aminohydrolase | Deoxycytidine + H2O + H+ <=> NH3 + Deoxyuridine | cytosol | 3.5.4.14, 3.5.4.5 | sag:SAG0953 or sagp:V193_04415 | -
CARBPSYN-RXN | H2O + 2 ATP + L-Glutamine + H2CO3 => Carbamoylphosphate + 2 ADP + Phosphate + L-Glutamate + 2 H+ | cytosol | 6.3.5.5 | sagm:BSA_11170 or haxi:HAALTHF_04080n or sak:SAK_1396 or sak:SAK_1395 or sagm:BSA_11160 | -
ASPCARBTRANS-RXN | L-Aspartate + Carbamoylphosphate => Phosphate + H+ + N-Carbamoyl-L-aspartate | cytosol | 2.1.3.2 | smag:AN936_04810 or sagm:BSA_11180 | -
Dihydroorotase | N-Carbamoyl-L-aspartate + H+ <=> S-Dihydroorotate + H2O | cytosol | 3.5.2.3 | sagm:BSA_11190 | -
Dihydroorotate Dehydrogenase (Ambiguous) | O2 + S-Dihydroorotate => Orotate + H2O2 | cytosol | 1.3.3.1, 1.3.98.1 | sagm:BSA_5950 | -
(S)-Dihydroorotate:Nad+ Oxidoreductase | NAD + S-Dihydroorotate <=> NADH + H+ + Orotate | cytosol | 1.3.1.14, 1.3.3.2 | bbev:BBEV_1890 | -
OPRT | PPi + H+ + Orotidylic acid <=> PRPP + Orotate | cytosol | 2.4.2.10 | sagm:BSA_11200 | -
3-Hydroxypropionate:Nadp+ Oxidoreductase | Hydracrylic acid + NADP <=> 3-Oxopropanoate + NADPH + H+ | cytosol | 1.1.1.-, 1.1.1.298 | sagm:BSA_11600 | -
ODCase | Orotidylic acid + H+ => CO2 + UMP | cytosol | 4.1.1.23 | sagm:BSA_11210 | -
5'-Nucleotidase (Dcmp) | H2O + dCMP => Phosphate + Deoxycytidine | cytosol | 3.1.3.-, 3.1.3.5 | sagm:BSA_14120 or paee:R70331_06225 or llm:llmg_0192 or bih:BIP78_1623 | -
Cytidine-5'-Monophosphate Phosphohydrolase | CMP + H2O => Phosphate + Cytidine | cytosol | 3.1.3.5, 3.1.3.91 | sagm:BSA_14120 or paee:R70331_06225 or llm:llmg_0192 or bih:BIP78_1623 | -
UTP:cytidine 5'-phosphotransferase | UTP + Cytidine <=> UDP + CMP + H+ | cytosol | 2.7.1.48 | sag:SAG0826 | -
ATP:cytidine 5'-phosphotransferase | ATP + Cytidine <=> ADP + CMP + H+ | cytosol | 2.7.1.-, 2.7.1.213, 2.7.1.48 | sag:SAG0826 | -
GTP:cytidine 5'-phosphotransferase | GTP + Cytidine <=> GDP + CMP + H+ | cytosol | 2.7.1.-, 2.7.1.48 | sag:SAG0826 | -
Cytidylate Kinase | ATP + CMP + H+ <=> ADP + CDP | cytosol | 2.7.4.14, 2.7.4.25 | sak:SAK_1418 | -
ATP:CDP phosphotransferase | ATP + CDP <=> ADP + CTP | cytosol | 2.7.4.6 | sag:SAG0905 | -
(Z)-3-ureidoacrylate-peracid amidohydrolase | (2Z)-3-(carbamoylamino)prop-2-eneperoxoic acid + H2O <=> (2Z)-3-aminoprop-2-eneperoxoic acid + H+ + Carbamate | cytosol | 3.5.1.-, 3.5.1.110 | nfn:NFRAN_0219 | -
Ureidoacrylate Amidohydrolase | (2Z)-3-(carbamoylamino)prop-2-enoate + H2O => (2Z)-3-aminoprop-2-enoate + H+ + Carbamate | cytosol | 3.5.1.110 | nfn:NFRAN_0219 | -
ATP:UDP phosphotransferase | ATP + UDP <=> UTP + ADP | cytosol | 2.7.4.6 | sag:SAG0905 | -
CTP synthase | H2O + ATP + L-Glutamine + UTP => ADP + Phosphate + L-Glutamate + CTP + 2 H+ | cytosol | 6.3.4.2 | sag:SAG0107 | -
Utp:Ammonia Ligase (Adp-Forming) | ATP + NH3 + UTP => ADP + Phosphate + CTP + 2 H+ | cytosol | 6.3.4.2 | sag:SAG0107 | -
Atp:2'-Deoxy-5-Hydroxymethylcytidine-5'-Diphosphate Phosphotransferase | 2'-Deoxy-5-hydroxymethylcytidine-5'-diphosphate + ATP <=> 2'-Deoxy-5-hydroxymethylcytidine-5'-triphosphate + ADP | cytosol | 2.7.4.6 | sag:SAG0905 | -
2',3'-Cyclic UMP 3'-nucleotidohydrolase | 2',3'-Cyclic UMP + H2O <=> 3'-UMP + H+ | cytosol | 3.1.4.16 | sagm:BSA_19580 | -
3'-nucleotidase (3'-UMP) | H2O + 3'-UMP => Phosphate + Uridine | cytosol | 3.1.3.6 | sagm:BSA_19580 | -
2',3'-Cyclic CMP 3'-nucleotidohydrolase | 2',3'-Cyclic CMP + H2O <=> 3'-CMP + H+ | cytosol | 3.1.4.16 | sagm:BSA_19580 | -
3'-nucleotidase (3'-cMP) | H2O + 3'-CMP => Phosphate + Cytidine | cytosol | 3.1.3.6 | sagm:BSA_19580 | -

Genes: sage:EN72_02505, abi:Aboo_1160, jpo:G7058_09485, sag:SAG0819, sag:SAG0418, sagm:BSA_9060, sagm:BSA_11190, sagm:BSA_12590, spy:SPy_1869, sag:SAG1178, glo:Glov_2578, sag:SAG1704, sagm:BSA_11170, haxi:HAALTHF_04080n, sak:SAK_1396, sak:SAK_1395, sagm:BSA_11160, mcl:MCCL_1130, bprc:D521_1445, taci:TDSAC_0959, mkn:MKAN_27165, mhad:B586_16720, sag:SAG0294, sagm:BSA_11600, sag:SAG0953, sagp:V193_04415, sagm:BSA_11210, sag:SAG1513, sak:SAK_1418, smag:AN936_04810, sagm:BSA_11180, sagm:BSA_5950, sag:SAG1586, sag:SAG1364, sagm:BSA_14120, paee:R70331_06225, llm:llmg_0192, bih:BIP78_1623, nhi:B1s21160_00095, sagm:BSA_16390, nfn:NFRAN_0219, aaxa:NCTC10138_00612, sag:SAG0109, ntr:B0W44_04475, sag:SAG1599, sag:SAG0905, san:ThyA, bbev:BBEV_1890, sagm:BSA_11200, sagm:BSA_19580, sag:SAG0107, sag:SAG0826, sagm:BSA_11480, cst:CLOST_2257